One subsystem of Path2Models BMID000000141302, a genome-scale metabolic model of Corynebacterium variabile (strain DSM 44702 / JCM 12073 / NCIMB 30131): 52 reactions and 75 genes.
The model assigns no subsystems; reactions are grouped by the KEGG pathway of their KEGG reaction, so a group may be only a fragment of its pathway. Arrows are two-way because the pipeline did not curate directions.

reaction | equation | compartment | EC | gene rule | PMID
ATP:UMP phosphotransferase | UDP + ADP <-> ATP + UMP(2-) | intracellular | 2.7.4.14, 2.7.4.22, 2.7.4.25, 2.7.4.4 | CVAR_1701 or CVAR_1281 or MetaCyc_GHOU_1766_MONOMER or MetaCyc_GHOU_1338_MONOMER | -
UMP:diphosphate phospho-alpha-D-ribosyltransferase | uracil + 5-phosphoribosyl diphosphate <-> diphosphate(3-) + UMP(2-) | intracellular | 2.4.2.9 | CVAR_1510 or CVAR_2215 or MetaCyc_GHOU_1567_MONOMER or MetaCyc_GHOU_2289_MONOMER | -
Orotidine-5'-phosphate:diphosphate phospho-alpha-D-ribosyl-transferase | orotate + 5-phosphoribosyl diphosphate <-> diphosphate(3-) + orotidine 5'-phosphate(3-) | intracellular | 2.4.2.10 | CVAR_0395 or MetaCyc_GHOU_409_MONOMER | -
orotidine-5'-phosphate carboxy-lyase (UMP-forming) | H(+) + orotidine 5'-phosphate(3-) <-> CO(2) + UMP(2-) | intracellular | 4.1.1.23 | CVAR_1505 or MetaCyc_GHOU_1562_MONOMER | -
Uridine triphosphate pyrophosphohydrolase | H(+) + diphosphate(3-) + UMP(2-) <-> UTP (3-) + H2O | intracellular | 3.1.3.31, 3.1.4.1, 3.6.1.19, 3.6.1.23, 3.6.1.8, 3.6.1.9 | CVAR_0736 or CVAR_2014 | -
UTP:RNA uridylyltransferase | diphosphate(3-) + A 3'-phosphopolynucleotide <-> UTP (3-) + A 3'-phosphopolynucleotide | intracellular | 2.7.7.48, 2.7.7.52, 2.7.7.6 | CVAR_1502 or CVAR_2327 or CVAR_2407 or CVAR_2408 | -
polyribonucleotide:phosphate uridylyltransferase | UDP + A 3'-phosphopolynucleotide <-> A 3'-phosphopolynucleotide + phosphate | intracellular | 2.7.7.8 | CVAR_1633 | -
CTP:RNA cytidylyltransferase (DNA-directed) | A 3'-phosphopolynucleotide + CTP(3-) <-> diphosphate(3-) + A 3'-phosphopolynucleotide | intracellular | 2.7.7.48, 2.7.7.6 | CVAR_1502 or CVAR_2327 or CVAR_2407 or CVAR_2408 | -
polyribonucleotide:phosphate cytidylyltransferase | CDP + A 3'-phosphopolynucleotide <-> A 3'-phosphopolynucleotide + phosphate | intracellular | 2.7.7.8 | CVAR_1633 | -
Deoxycytidine triphosphate:DNA deoxynucleotidyltransferase (DNA-directed) | diphosphate(3-) + DNA <-> dCTP(3-) + DNA | intracellular | 2.7.7.7 | CVAR_0002 or CVAR_0934 or CVAR_1136 or CVAR_1188 or CVAR_1194 or CVAR_1225 or CVAR_1762 or CVAR_1804 or CVAR_2444 or CVAR_2508 or CVAR_2523 | -
ATP:dCDP phosphotransferase | H(+) + ATP + dCDP <-> dCTP(3-) + ADP | intracellular | 2.7.4.6 | CVAR_0918 or MetaCyc_GHOU_959_MONOMER | -
dCTP aminohydrolase | H(+) + H2O + dCTP(3-) <-> NH4(+) + dUTP(3-) | intracellular | 3.5.4.13, 3.5.4.14 | CVAR_0323 or MetaCyc_GHOU_337_MONOMER | -
dUTP nucleotidohydrolase | H2O + dUTP(3-) <-> H(+) + diphosphate(3-) + dUMP | intracellular | 3.6.1.19, 3.6.1.23 | CVAR_1575 or CVAR_0736 or CVAR_2014 or MetaCyc_GHOU_887_MONOMER or MetaCyc_GHOU_1641_MONOMER | -
5,10-methylenetetrahydrofolate,NADPH:dUMP C-methyltransferase | H(+) + (6R)-5,10-methylenetetrahydrofolate + dUMP + NADPH <-> dTMP + NADP(+) + (6S)-5,6,7,8-tetrahydrofolate | intracellular | 2.1.1.148 | CVAR_1631 or MetaCyc_GHOU_892_MONOMER or MetaCyc_GHOU_1697_MONOMER | -
5,10-Methylenetetrahydrofolate:dUMP C-methyltransferase | (6R)-5,10-methylenetetrahydrofolate + dUMP <-> dTMP + dihydrofolate(2-) | intracellular | 2.1.1.45 | CVAR_0651 or MetaCyc_GHOU_681_MONOMER | -
ATP:dTMP phosphotransferase | dTDP + ADP <-> dTMP + ATP | intracellular | 2.7.4.12, 2.7.4.9 | CVAR_2173 or MetaCyc_GHOU_2247_MONOMER | -
ATP:thymidine 5'-phosphotransferase | H(+) + dTMP + ADP <-> ATP + thymidine | intracellular | 2.7.1.21 | - | -
thymidine:phosphate deoxy-alpha-D-ribosyltransferase | thymidine + phosphate <-> thymine + 2-deoxy-alpha-D-ribose 1-phosphate(2-) | intracellular | 2.4.2.2, 2.4.2.4 | CVAR_0103 or MetaCyc_GHOU_112_MONOMER | -
deoxyuridine:orthophosphate 2-deoxy-D-ribosyltransferase | 2'-deoxyuridine + phosphate <-> uracil + 2-deoxy-alpha-D-ribose 1-phosphate(2-) | intracellular | 2.4.2.1, 2.4.2.2, 2.4.2.23, 2.4.2.4 | CVAR_2212 or CVAR_0103 | -
Cytosine aminohydrolase | H(+) + H2O + cytosine <-> NH4(+) + uracil | intracellular | 3.5.4.1 | CVAR_2648 or MetaCyc_GHOU_2730_MONOMER | -
CTP aminohydrolase | H(+) + H2O + CTP(3-) <-> UTP (3-) + NH4(+) | intracellular | 3.5.4.13 | CVAR_0323 | -
UTP:ammonia ligase (ADP-forming) | 2 H(+) + CTP(3-) + ADP + phosphate <-> UTP (3-) + NH4(+) + ATP | intracellular | 6.3.4.2 | CVAR_1274 | -
Cytidine aminohydrolase | H(+) + H2O + cytidine <-> NH4(+) + uridine | intracellular | 3.5.4.5 | CVAR_0102 or MetaCyc_GHOU_111_MONOMER | -
Deoxycytidine aminohydrolase | H(+) + H2O + 2'-deoxycytidine <-> NH4(+) + 2'-deoxyuridine | intracellular | 3.5.4.14, 3.5.4.5 | CVAR_0102 | -
5-Methylcytosine aminohydrolase | H(+) + H2O + 5-methylcytosine <-> NH4(+) + thymine | intracellular | 3.5.4.1 | CVAR_2648 | -
GTP:uridine 5'-phosphotransferase | H(+) + uridine + GTP <-> H(+) + GDP(2-) + UMP(2-) | intracellular | 2.7.1.48 | - | -
GTP:cytidine 5'-phosphotransferase | H(+) + cytidine + GTP <-> H(+) + GDP(2-) + CMP | intracellular | 2.7.1.-, 2.7.1.48 | - | -
ATP:uridine 5'-phosphotransferase | H(+) + ADP + UMP(2-) <-> uridine + ATP | intracellular | 2.7.1.48 | - | -
Uridine:phosphate alpha-D-ribosyltransferase | uridine + phosphate <-> uracil + alpha-D-ribose 1-phosphate(2-) | intracellular | 2.4.2.2, 2.4.2.3 | - | -
uracil hydro-lyase (adding D-ribose 5-phosphate;pseudouridine-5'-phosphate-forming) | H2O + pseudouridine 5'-phosphate(2-) <-> uracil + D-ribose 5-phosphate | intracellular | 3.2.-.-, 4.2.1.70 | MetaCyc_GHOU_1702_MONOMER or MetaCyc_GHOU_2396_MONOMER | -
ATP:UDP phosphotransferase | H(+) + UDP + ATP <-> UTP (3-) + ADP | intracellular | 2.7.4.6 | CVAR_0918 or MetaCyc_GHOU_959_MONOMER | -
UTP:L-glutamine amido-ligase (ADP-forming) | 2 H(+) + CTP(3-) + ADP + L-glutamate + phosphate <-> UTP (3-) + H2O + ATP + L-glutamine zwitterion | intracellular | 6.3.4.2 | CVAR_1274 or MetaCyc_GHOU_1331_MONOMER | -
hydrogen-carbonate:L-glutamine amido-ligase (ADP-forming, carbamate-phosphorylating) | H2O + 2 ATP + L-glutamine zwitterion + bicarbonate <-> 2 H(+) + carbamoyl phosphate(2-) + 2 ADP + L-glutamate + phosphate | intracellular | 6.3.5.5 | CVAR_1506 or CVAR_1507 or MetaCyc_GHOU_1563_MONOMER or MetaCyc_GHOU_1564_MONOMER | -
carbamoyl-phosphate:L-aspartate carbamoyltransferase | H(+) + N-carbamoyl-L-aspartate(2-) + phosphate <-> carbamoyl phosphate(2-) + L-aspartate(1-) | intracellular | 2.1.3.2 | CVAR_1509 or MetaCyc_GHOU_1566_MONOMER | -
NADPH:oxidized-thioredoxin oxidoreductase | H(+) + thioredoxin disulfide + NADPH <-> thioredoxin + NADP(+) | intracellular | 1.6.4.5, 1.8.1.9 | CVAR_3026 or MetaCyc_GHOU_3115_MONOMER | -
2'-Deoxyuridine 5'-diphosphate:oxidized-thioredoxin 2'-oxidoreductase | thioredoxin + UDP <-> thioredoxin disulfide + H2O + dUDP | intracellular | 1.17.4.1 | CVAR_0222 or CVAR_0720 or CVAR_0722 or MetaCyc_GHOU_228_MONOMER or MetaCyc_GHOU_232_MONOMER or MetaCyc_GHOU_752_MONOMER or MetaCyc_GHOU_754_MONOMER or MetaCyc_GHOU_890_MONOMER | -
ATP:dUDP phosphotransferase | H(+) + ATP + dUDP <-> dUTP(3-) + ADP | intracellular | 2.7.4.6 | CVAR_0918 | -
ATP:dUMP phosphotransferase | dUDP + ADP <-> dUMP + ATP | intracellular | 2.7.4.14, 2.7.4.22, 2.7.4.25, 2.7.4.4, 2.7.4.9, 2.7.4.- | CVAR_2173 | -
2'-Deoxycytidine diphosphate:oxidized-thioredoxin 2'-oxidoreductase | thioredoxin + CDP <-> thioredoxin disulfide + H2O + dCDP | intracellular | 1.17.4.1 | CVAR_0222 or CVAR_0720 or CVAR_0722 | -
ATP:dCMP phosphotransferase | dCDP + ADP <-> dCMP(2-) + ATP | intracellular | 2.7.4.14, 2.7.4.25, 2.7.4.- | CVAR_1281 or MetaCyc_GHOU_1338_MONOMER | -
dCDP nucleotidohydrolase | H2O + dCDP <-> H(+) + dCMP(2-) + phosphate | intracellular | 3.6.1.12, 3.6.1.15, 3.6.1.19, 3.6.1.6, 3.6.1.9 | CVAR_1281 | -
deoxythymidine triphosphate:DNA deoxynucleotidyltransferase (DNA-directed) | diphosphate(3-) + DNA <-> dTTP(3-) + DNA | intracellular | 2.7.7.7 | CVAR_0002 or CVAR_0934 or CVAR_1136 or CVAR_1188 or CVAR_1194 or CVAR_1225 or CVAR_1762 or CVAR_1804 or CVAR_2444 or CVAR_2508 or CVAR_2523 | -
ATP:dTDP phosphotransferase | H(+) + dTDP + ATP <-> dTTP(3-) + ADP | intracellular | 2.7.4.6 | CVAR_0918 or MetaCyc_GHOU_959_MONOMER | -
(S)-dihydroorotate:fumarate oxidoreductase | orotate + succinate(2-) <-> (S)-dihydroorotate + fumarate(2-) | intracellular | 1.3.98.1 | CVAR_1448 or MetaCyc_GHOU_1503_MONOMER | -
(S)-dihydroorotate amidohydrolase | H2O + (S)-dihydroorotate <-> H(+) + N-carbamoyl-L-aspartate(2-) | intracellular | 3.5.2.3 | CVAR_1508 or MetaCyc_GHOU_1565_MONOMER | -
(S)-dihydroorotate:quinone oxidoreductase | orotate + a quinol <-> a quinone + (S)-dihydroorotate | intracellular | 1.3.5.2 | CVAR_1448 | -
(S)-dihydroorotate:NAD+ oxidoreductase | H(+) + NADH(2-) + orotate <-> (S)-dihydroorotate + NAD(+) | intracellular | 1.3.1.14, 1.3.3.2, 1.3.99.11 | CVAR_1448 | -
ATP:cytidine 5'-phosphotransferase | H(+) + CMP + ADP <-> ATP + cytidine | intracellular | 2.7.1.-, 2.7.1.48, 2.7.1.76 | - | -
ATP:pseudouridine 5'-phosphotransferase | H(+) + pseudouridine 5'-phosphate(2-) + ADP <-> ATP + pseudouridine | intracellular | 2.7.1.83 | - | -
ATP:CDP phosphotransferase | H(+) + CDP + ATP <-> CTP(3-) + ADP | intracellular | 2.7.4.3, 2.7.4.6 | CVAR_0918 or MetaCyc_GHOU_959_MONOMER | -
CTP phosphohydrolase | H2O + CTP(3-) <-> H(+) + CDP + phosphate | intracellular | 3.1.3.2, 3.1.3.8, 3.1.4.16, 3.1.4.37, 3.6.1.15, 3.6.1.28, 3.6.1.3, 3.6.1.5, 3.6.1.6, 3.6.1.9, 3.6.3.44, 3.6.4.1, 3.6.4.12, 3.6.4.13, 3.6.4.2, 3.6.4.8, 3.6.4.9 | - | -
ATP:CMP phosphotransferase | CDP + ADP <-> ATP + CMP | intracellular | 2.7.4.14, 2.7.4.25, 2.7.4.3 | CVAR_1281 or MetaCyc_GHOU_1338_MONOMER | -

Genes: CVAR_0222, CVAR_0720, CVAR_0722, MetaCyc_GHOU_228_MONOMER, MetaCyc_GHOU_232_MONOMER, MetaCyc_GHOU_752_MONOMER, MetaCyc_GHOU_754_MONOMER, MetaCyc_GHOU_890_MONOMER, CVAR_1701, CVAR_1281, MetaCyc_GHOU_1766_MONOMER, MetaCyc_GHOU_1338_MONOMER, CVAR_1631, MetaCyc_GHOU_892_MONOMER, MetaCyc_GHOU_1697_MONOMER, CVAR_1506, CVAR_1507, MetaCyc_GHOU_1563_MONOMER, MetaCyc_GHOU_1564_MONOMER, CVAR_1509, MetaCyc_GHOU_1566_MONOMER, CVAR_1508, MetaCyc_GHOU_1565_MONOMER, CVAR_1448, MetaCyc_GHOU_1503_MONOMER, CVAR_0395, MetaCyc_GHOU_409_MONOMER, CVAR_1633, CVAR_1502, CVAR_2327, CVAR_2407, CVAR_2408, CVAR_0918, MetaCyc_GHOU_959_MONOMER, CVAR_0323, CVAR_1274, MetaCyc_GHOU_1331_MONOMER, CVAR_1510, CVAR_2215, MetaCyc_GHOU_1567_MONOMER, MetaCyc_GHOU_2289_MONOMER, CVAR_0102, MetaCyc_GHOU_111_MONOMER, CVAR_2648, MetaCyc_GHOU_2730_MONOMER, CVAR_3026, MetaCyc_GHOU_3115_MONOMER, MetaCyc_GHOU_337_MONOMER, CVAR_0002, CVAR_0934, CVAR_1136, CVAR_1188, CVAR_1194, CVAR_1225, CVAR_1762, CVAR_1804, CVAR_2444, CVAR_2508, CVAR_2523, CVAR_1575, CVAR_0736, CVAR_2014, MetaCyc_GHOU_887_MONOMER, MetaCyc_GHOU_1641_MONOMER, CVAR_2173, CVAR_2212, CVAR_0103, CVAR_0651, MetaCyc_GHOU_681_MONOMER, MetaCyc_GHOU_2247_MONOMER, MetaCyc_GHOU_112_MONOMER, CVAR_1505, MetaCyc_GHOU_1562_MONOMER, MetaCyc_GHOU_1702_MONOMER, MetaCyc_GHOU_2396_MONOMER

Subsystem: Pyrimidine metabolism